Cardiolipin Biosynthesis CL(18:1(9Z)/18:0/20:2(11Z,14Z)/20:4(5Z,8Z,11Z,14Z)) (SMP0214498)

Organism: Homo sapiens
Category: Metabolite Pathway / Metabolic

Summary
Cardiolipin (CL) is an important component of the inner mitochondrial membrane where it constitutes about 20% of the total lipid composition. It is essential for the optimal function of numerous enzymes that are involved in mitochondrial energy metabolism (Wikipedia). Cardiolipin biosynthesis occurs mainly in the mitochondria, but there also exists an alternative synthesis route for CDP-diacylglycerol that takes place in the endoplasmic reticulum. This second route may supplement this pathway. All membrane-localized enzymes are coloured dark green in the image. First, dihydroxyacetone phosphate (or glycerone phosphate) from glycolysis is used by the cytosolic enzyme glycerol-3-phosphate dehydrogenase [NAD(+)] to synthesize sn-glycerol 3-phosphate. Second, the mitochondrial outer membrane enzyme glycerol-3-phosphate acyltransferase esterifies an acyl-group to the sn-1 position of sn-glycerol 3-phosphate to form 1-acyl-sn-glycerol 3-phosphate (lysophosphatidic acid or LPA). Third, the enzyme 1-acyl-sn-glycerol-3-phosphate acyltransferase converts LPA into phosphatidic acid (PA or 1,2-diacyl-sn-glycerol 3-phosphate) by esterifying an acyl-group to the sn-2 position of the glycerol backbone. PA is then transferred to the inner mitochondrial membrane to continue cardiolipin synthesis. Fourth, magnesium-dependent phosphatidate cytidylyltransferase catalyzes the conversion of PA into CDP-diacylglycerol. Fifth, CDP-diacylglycerol--glycerol-3-phosphate 3-phosphatidyltransferase synthesizes phosphatidylglycerophosphate (PGP). Sixth, phosphatidylglycerophosphatase and protein-tyrosine phosphatase dephosphorylates PGP to form phosphatidylglycerol (PG). Last, cardiolipin synthase catalyzes the synthesis of cardiolipin by transferring a phosphatidyl group from a second CDP-diacylglycerol to PG. It requires a divalent metal cation cofactor.

Reactions among these elements
1. Dihydroxyacetone phosphate + NADH => Glycerol 3-phosphate + NAD; enzyme: Glycerol-3-phosphate dehydrogenase [NAD(+)], cytoplasmic (GPD1)
2. Oleoyl-CoA + Glycerol 3-phosphate => Coenzyme A + LysoPA(18:1(9Z)/0:0); enzyme: Glycerol-3-phosphate acyltransferase (GPAM), glycerol-3-phosphate acyltransferase
3. LysoPA(18:1(9Z)/0:0) + Stearoyl-CoA => PA(18:1(9Z)/18:0) + Coenzyme A; enzyme: 1-Acyl-sn-glycerol-3-phosphate acyltransferase epsilon (AGPAT5)
4. Cytidine triphosphate + PA(18:1(9Z)/18:0) => Pyrophosphate + CDP-DG(18:1(9Z)/18:0); enzyme: Phosphatidate cytidylyltransferase 2 (CDS2)
5. CDP-DG(18:1(9Z)/18:0) + Glycerol 3-phosphate => PGP(18:1(9Z)/18:0) + Cytidine monophosphate; enzyme: CDP-diacylglycerol--glycerol-3-phosphate 3-phosphatidyltransferase, mitochondrial (PGS1)

Proteins
Glycerol-3-phosphate dehydrogenase [NAD(+)], cytoplasmic (GPD1, P21695); 1-Acyl-sn-glycerol-3-phosphate acyltransferase epsilon (AGPAT5, Q9NUQ2); Phosphatidate cytidylyltransferase 2 (CDS2, O95674); CDP-diacylglycerol--glycerol-3-phosphate 3-phosphatidyltransferase, mitochondrial (PGS1, Q32NB8); Phosphatidylglycerophosphatase and protein-tyrosine phosphatase 1 (PTPMT1, Q8WUK0); Cardiolipin synthase (CRLS1, Q9UJA2); Glycerol-3-phosphate acyltransferase

Genes in the diagram
GPAM

Metabolites
CDP-DG(18:1(9Z)/18:0); Coenzyme A; Cytidine monophosphate; Cytidine triphosphate; Dihydroxyacetone phosphate; Glycerol 3-phosphate; Hydrogen Ion; LysoPA(18:1(9Z)/0:0); NAD; NADH; Oleoyl-CoA; PA(18:1(9Z)/18:0); PG(16:0/16:0); PGP(18:1(9Z)/18:0); Phosphate; Pyrophosphate; Stearoyl-CoA; Water

References
PMID 16678169, PMID 21173190, PMID 22409430, PMID 16460752, PMID 24549054, PMID 7772607, PMID 14702039, PMID 17974005